Reactions with no subsystem in an organism or community that the file does not name (part 3 of 3)
Subsystem of Sthapylococcus_epidermidis_RP62A_COBRA (biogacop/Sepidermidis_Analysis), a genome-scale metabolic model of an organism or community that the file does not name. It holds 915 reactions.

590. DIMETHUROPORDEHYDROG-RXN (reac_229)
   Precorrin 2 + NAD <-> Sirohydrochlorin + 2 H+ + NADH  (defaultCompartment)

591. 4.99.1.3-RXN (reac_69)
   Sirohydrochlorin + CO+2 <-> COBALT-SIROHYDROCHLORIN + 2 H+  (defaultCompartment)

592. SIROHEME-FERROCHELAT-RXN (reac_906)
   FE+2 + Sirohydrochlorin <-> Siroheme + 2 H+  (defaultCompartment)

593. RXN-8761 (reac_807)
   CPD-9040 + S-ADENOSYLMETHIONINE -> ADENOSYL-HOMO-CYS + CPD-9041  (defaultCompartment)

594. RXN-8762 (reac_808)
   CPD-9041 + S-ADENOSYLMETHIONINE -> ADENOSYL-HOMO-CYS + CPD-9042 + H+  (defaultCompartment)

595. RXN-8764 (reac_810)
   S-ADENOSYLMETHIONINE + CPD-9047 -> ADENOSYL-HOMO-CYS + CPD-9043  (defaultCompartment)

596. RXN-8765 (reac_811)
   CPD-9043 + NADH -> CPD-9044 + NAD  (defaultCompartment)

597. RXN-8766 (reac_812)
   S-ADENOSYLMETHIONINE + CPD-9044 + H+ -> CARBON-DIOXIDE + ADENOSYL-HOMO-CYS + CPD-9048  (defaultCompartment)

598. RXN-8767 (reac_813)
   S-ADENOSYLMETHIONINE + CPD-9048 -> ADENOSYL-HOMO-CYS + CPD-9045  (defaultCompartment)

599. RXN-8768 (reac_814)
   CPD-9045 <-> H+ + CPD-9049  (defaultCompartment)

600. RXN-14256 (reac_684)
   ATP + L-Glutamine + H2O + CPD-9049 -> CPD-15182 + H+ + L-Glutamate + Phosphate + ADP  (defaultCompartment)

601. RXN-14257 (reac_685)
   ATP + L-Glutamine + CPD-15182 + H2O -> CPD-689 + H+ + L-Glutamate + Phosphate + ADP  (defaultCompartment)

602. UROPORIIIMETHYLTRANSA-RXN (reac_974)
   UROPORPHYRINOGEN-III + S-ADENOSYLMETHIONINE -> ADENOSYL-HOMO-CYS + H+ + CPD-9038  (defaultCompartment)

603. GLYCEROL-KIN-RXN (reac_305)
   ATP + Glycerol -> GLYCEROL-3P + H+ + ADP  (defaultCompartment)

604. RXN-15124 (reac_727)
   2-AMINOACRYLATE <-> CPD-16015  (defaultCompartment)

605. RXN-15127 (reac_729)
   H2O + H+ + CPD-16015 -> Pyruvate + NH3  (defaultCompartment)

606. RXN-8899 (reac_817)
   H2O + H+ + 2-AMINOACRYLATE -> Pyruvate + NH3  (defaultCompartment)

607. P-PANTOCYSLIG-RXN (reac_446)
   L-Cysteine + CTP + 4-P-PANTOTHENATE -> H+ + PPi + R-4-PHOSPHOPANTOTHENOYL-L-CYSTEINE + CMP  (defaultCompartment)

608. P-PANTOCYSDECARB-RXN (reac_445)
   H+ + R-4-PHOSPHOPANTOTHENOYL-L-CYSTEINE -> CARBON-DIOXIDE + PANTETHEINE-P  (defaultCompartment)

609. PANTEPADENYLYLTRAN-RXN (reac_448)
   PANTETHEINE-P + ATP + H+ <-> PPi + DEPHOSPHO-COA  (defaultCompartment)

610. RXN-10779 (reac_552)
   L-Cysteine + 5-HYDROXYINDOLE_ACETALDEHYDE <-> CPD-11670 + H2O  (defaultCompartment)

611. RXN66-555 (reac_893)
   ATP + L-Cysteine + 4-P-PANTOTHENATE -> AMP + H+ + PPi + R-4-PHOSPHOPANTOTHENOYL-L-CYSTEINE  (defaultCompartment)

612. RXN-15121 (reac_724)
   CPD-15056 <-> CPD-16013  (defaultCompartment)

613. RXN-15123 (reac_726)
   H2O + CPD-16013 + H+ <-> 2-OXOBUTANOATE + NH3  (defaultCompartment)

614. OHMETPYRKIN-RXN (reac_436)
   ATP + Toxopyrimidine <-> H+ + ADP + AMINO-HYDROXYMETHYL-METHYL-PYR-P  (defaultCompartment)

615. PYRIMSYN3-RXN (reac_500)
   ATP + AMINO-HYDROXYMETHYL-METHYL-PYR-P <-> ADP + AMINO-HYDROXYMETHYL-METHYLPYRIMIDINE-PP  (defaultCompartment)

616. RXN-12610 (reac_615)
   CPD-13576 + 2 H+ + AMINO-HYDROXYMETHYL-METHYLPYRIMIDINE-PP -> CARBON-DIOXIDE + PPi + THIAMINE-P  (defaultCompartment)

617. THI-P-KIN-RXN (reac_930)
   ATP + THIAMINE-P <-> THIAMINE-PYROPHOSPHATE + ADP  (defaultCompartment)

618. THI-P-SYN-RXN (reac_931)
   THZ-P + H+ + AMINO-HYDROXYMETHYL-METHYLPYRIMIDINE-PP -> PPi + THIAMINE-P  (defaultCompartment)

619. PHENYLPYRUVATE-TAUTOMERASE-RXN (reac_461)
   PHENYL-PYRUVATE <-> ENOL-PHENYLPYRUVATE  (defaultCompartment)

620. PREPHENATEDEHYDROG-RXN (reac_484)
   Prephenate + NAD -> CARBON-DIOXIDE + P-HYDROXY-PHENYLPYRUVATE + NADH  (defaultCompartment)

621. ISOCHORSYN-RXN (reac_366)
   Chorismate <-> Isochorismate  (defaultCompartment)

622. DHBDEHYD-RXN (reac_216)
   DIHYDRO-DIOH-BENZOATE + NAD <-> 2-3-DIHYDROXYBENZOATE + H+ + NADH  (defaultCompartment)

623. 5.4.2.10-RXN (reac_72)
   GLUCOSAMINE-1P <-> D-GLUCOSAMINE-6-P  (defaultCompartment)

624. ACETYLGLUTKIN-RXN (reac_93)
   ATP + ACETYL-GLU -> N-ACETYL-GLUTAMYL-P + ADP  (defaultCompartment)

625. N-ACETYLGLUTPREDUCT-RXN (reac_407)
   NADPH + N-ACETYL-GLUTAMYL-P + H+ -> NADP + Phosphate + CPD-469  (defaultCompartment)

626. HISTIDPHOS-RXN (reac_338)
   L-HISTIDINOL-P + H2O <-> L-Histidinol + Phosphate  (defaultCompartment)

627. HISTOLDEHYD-RXN (reac_339)
   L-Histidinol + NAD <-> L-Histidinal + H+ + NADH  (defaultCompartment)

628. HISTALDEHYD-RXN (reac_334)
   L-Histidinal + H2O + NAD <-> L-Histidine + 2 H+ + NADH  (defaultCompartment)

629. HISTIDINE-AMMONIA-LYASE-RXN (reac_337)
   L-Histidine <-> Urocanate + NH3  (defaultCompartment)

630. UROCANATE-HYDRATASE-RXN (reac_971)
   H2O + Urocanate -> 4-IMIDAZOLONE-5-PROPIONATE  (defaultCompartment)

631. IMIDAZOLONEPROPIONASE-RXN (reac_358)
   H2O + 4-IMIDAZOLONE-5-PROPIONATE <-> N-FORMIMINO-L-GLUTAMATE  (defaultCompartment)

632. RXN-7587 (reac_772)
   H2O + 4-IMIDAZOLONE-5-PROPIONATE <-> FORMYL-ISOGLUTAMINE  (defaultCompartment)

633. RXN-8001 (reac_790)
   L-Histidinol + H2O + 2 NAD -> L-Histidine + 3 H+ + 2 NADH  (defaultCompartment)

634. RXN-12460 (reac_606)
   H2O + Charged-ASN-tRNAs -> L-Asparagine + ASN-tRNAs + H+  (defaultCompartment)

635. ASPARAGHYD-RXN (reac_141)
   L-Asparagine + H2O -> L-ASPARTATE + NH3  (defaultCompartment)

636. ASPARTATEKIN-RXN (reac_143)
   ATP + L-ASPARTATE <-> L-BETA-ASPARTYL-P + ADP  (defaultCompartment)

637. ASPARTATE-SEMIALDEHYDE-DEHYDROGENASE-RXN (reac_142)
   NADP + L-ASPARTATE-SEMIALDEHYDE + Phosphate <-> NADPH + L-BETA-ASPARTYL-P + H+  (defaultCompartment)

638. ASPDECARBOX-RXN (reac_145)
   H+ + L-ASPARTATE -> CARBON-DIOXIDE + B-ALANINE  (defaultCompartment)

639. PANTOATE-BETA-ALANINE-LIG-RXN (reac_449)
   ATP + B-ALANINE + L-PANTOATE -> AMP + H+ + PAN + PPi  (defaultCompartment)

640. PANTOTHENATE-KIN-RXN (reac_450)
   ATP + PAN <-> H+ + 4-P-PANTOTHENATE + ADP  (defaultCompartment)

641. RXN-14175 (reac_673)
   ATP + B-ALANINE + L-PANTOATE -> H+ + PAN + Phosphate + ADP  (defaultCompartment)

642. RXN-10 (reac_537)
   ATP + O-UREIDOHOMOSERINE + L-ASPARTATE -> canavaninosuccinate + AMP + H+ + PPi  (defaultCompartment)

643. RXN-22 (reac_753)
   canavaninosuccinate -> Fumarate + Canavanine  (defaultCompartment)

644. RXN490-3616 (reac_884)
   ATP + ASN-tRNAs + L-ASPARTATE -> L-aspartyl-tRNAAsn + AMP + PPi  (defaultCompartment)

645. CTPSYN-RXN (reac_179)
   ATP + UTP + L-Glutamine + H2O -> CTP + 2 H+ + L-Glutamate + Phosphate + ADP  (defaultCompartment)

646. 2.7.7.15-RXN (reac_36)
   CTP + PHOSPHORYL-CHOLINE + H+ -> PPi + CDP-CHOLINE  (defaultCompartment)

647. 2.7.7.60-RXN (reac_40)
   CTP + H+ + 2-C-METHYL-D-ERYTHRITOL-4-PHOSPHATE -> 4-CYTIDINE-5-DIPHOSPHO-2-C + PPi  (defaultCompartment)

648. 2.7.1.148-RXN (reac_33)
   ATP + 4-CYTIDINE-5-DIPHOSPHO-2-C -> 2-PHOSPHO-4-CYTIDINE-5-DIPHOSPHO-2-C-MET + H+ + ADP  (defaultCompartment)

649. CDPKIN-RXN (reac_172)
   CDP + ATP <-> CTP + ADP  (defaultCompartment)

650. RXN-12195 (reac_600)
   H2O + CTP -> CDP + H+ + Phosphate  (defaultCompartment)

651. RIBONUCLEOSIDE-DIP-REDUCTII-RXN (reac_530)
   CDP + Reduced-NrdH-Proteins -> H2O + Oxidized-NrdH-Proteins + dCDP  (defaultCompartment)

652. RXN-11832 (reac_596)
   ATP + CMP <-> CDP + ADP  (defaultCompartment)

653. RXN-12198 (reac_603)
   CDP + H2O -> H+ + Phosphate + CMP  (defaultCompartment)

654. RXN0-723 (reac_873)
   Reduced-flavodoxins + CTP -> H2O + dCTP + Oxidized-flavodoxins  (defaultCompartment)

655. GLUTAMIN-RXN (reac_293)
   L-Glutamine + H2O -> L-Glutamate + NH3  (defaultCompartment)

656. R345-RXN (reac_521)
   4 ATP + 4 L-Glutamine + 4 H2O + CPD-690 -> 4 H+ + 4 L-Glutamate + 4 Phosphate + 4 ADP + CPD-691  (defaultCompartment)

657. ORNITHINE-CYCLODEAMINASE-RXN (reac_438)
   L-ORNITHINE -> L-Proline + NH3  (defaultCompartment)

658. IMIDPHOSDEHYD-RXN (reac_359)
   D-ERYTHRO-IMIDAZOLE-GLYCEROL-P <-> IMIDAZOLE-ACETOL-P + H2O  (defaultCompartment)

659. O-SUCCINYLBENZOATE-COA-SYN-RXN (reac_433)
   CPD-9923 <-> H2O + O-SUCCINYLBENZOATE  (defaultCompartment)

660. ACETYLORNDEACET-RXN (reac_95)
   H2O + N-ALPHA-ACETYLORNITHINE -> Acetate + L-ORNITHINE  (defaultCompartment)

661. RXN-11348 (reac_583)
   2 CPD-12307 <-> CPD-12308 + UNDECAPRENYL-DIPHOSPHATE + H+  (defaultCompartment)

662. RXN-11349 (reac_584)
   2 CPD-12308 + 3 H2O -> CPD-12309 + 4 D-ALANINE + UNDECAPRENYL-DIPHOSPHATE + H+  (defaultCompartment)

663. UNDECAPRENYL-DIPHOSPHATASE-RXN (reac_964)
   UNDECAPRENYL-DIPHOSPHATE + H2O -> CPD-9646 + H+ + Phosphate  (defaultCompartment)

664. RXN-11662 (reac_589)
   S-3-HYDROXYBUTANOYL-COA + NAD <-> H+ + NADH + ACETOACETYL-COA  (defaultCompartment)

665. RXN-5901 (reac_767)
   NADPH + H+ + ACETOACETYL-COA -> NADP + CPD-650  (defaultCompartment)

666. NAG1P-URIDYLTRANS-RXN (reac_421)
   UTP + H+ + N-ACETYL-D-GLUCOSAMINE-1-P <-> UDP-N-ACETYL-D-GLUCOSAMINE + PPi  (defaultCompartment)

667. PIA1_synth
   UDP-N-ACETYL-D-GLUCOSAMINE + H2O -> PIA1 + UDP + H+  (defaultCompartment)

668. PIA2_synth
   PIA1 + H2O -> PIA2 + Acetate  (defaultCompartment)

669. RXN-11029 (reac_563)
   CPD-11997 + UDP-N-ACETYL-D-GLUCOSAMINE <-> CPD-11998 + UDP + H+  (defaultCompartment)

670. RXN-11346 (reac_581)
   UDP-N-ACETYL-D-GLUCOSAMINE + CPD-12303 <-> UDP + CPD-12304 + H+  (defaultCompartment)

671. RXN-11345 (reac_580)
   CPD-12304 + NH3 <-> H2O + CPD-12305  (defaultCompartment)

672. RXN-11344 (reac_579)
   ATP + CPD-12305 + CPD-302 -> CPD-12306 + H+ + Phosphate + ADP  (defaultCompartment)

673. RXN-11343 (reac_578)
   CPD-12306 + NH3 <-> H2O + CPD-12307  (defaultCompartment)

674. UDPGLCNACEPIM-RXN (reac_957)
   UDP-N-ACETYL-D-GLUCOSAMINE <-> UDP-MANNAC  (defaultCompartment)

675. TEICHOICSYN2-RXN (reac_927)
   ACETYL-D-GLUCOSAMINYLDIPHOSPHO-UNDECAPRE + UDP-MANNAC <-> UDP + H+ + ACETYL-ETCETERA-GLUCOSAMINYLDIPHOSPHOUND  (defaultCompartment)

676. UDPMANNACADEHYDROG-RXN (reac_960)
   UDP-MANNAC + H2O + 2 NAD <-> 3 H+ + UDP-MANNACA + 2 NADH  (defaultCompartment)

677. HYDROXYPYRUVATE-REDUCTASE-RXN-(NADP) (reac_353)
   NADPH + H+ + OH-PYR -> NADP + Glycerate  (defaultCompartment)

678. GKI-RXN (reac_267)
   Glycerate + ATP -> 2-PG + H+ + ADP  (defaultCompartment)

679. GLY3KIN-RXN (reac_301)
   Glycerate + ATP -> 3-Phosphoglycerate + H+ + ADP  (defaultCompartment)

680. GLYCERATE-DEHYDROGENASE-RXN (reac_304)
   Glycerate + NAD -> H+ + NADH + OH-PYR  (defaultCompartment)

681. 3-ISOPROPYLMALISOM-RXN (reac_55)
   3-CARBOXY-3-HYDROXY-ISOCAPROATE <-> H2O + CPD-9451  (defaultCompartment)

682. RXN-8991 (reac_820)
   H2O + CPD-9451 -> 2-D-THREO-HYDROXY-3-CARBOXY-ISOCAPROATE  (defaultCompartment)

683. 3-ISOPROPYLMALDEHYDROG-RXN (reac_54)
   NAD + 2-D-THREO-HYDROXY-3-CARBOXY-ISOCAPROATE <-> H+ + CPD-7100 + NADH  (defaultCompartment)

684. RXN-7800 (reac_786)
   H+ + CPD-7100 -> CARBON-DIOXIDE + 2K-4CH3-PENTANOATE  (defaultCompartment)

685. RXN-13158 (reac_641)
   NAD + 2-D-THREO-HYDROXY-3-CARBOXY-ISOCAPROATE -> CARBON-DIOXIDE + 2K-4CH3-PENTANOATE + NADH  (defaultCompartment)

686. RXN-13163 (reac_642)
   2-D-THREO-HYDROXY-3-CARBOXY-ISOCAPROATE <-> 3-CARBOXY-3-HYDROXY-ISOCAPROATE  (defaultCompartment)

687. 2-DEHYDROPANTOATE-REDUCT-RXN (reac_17)
   NADPH + 2-DEHYDROPANTOATE + H+ -> NADP + L-PANTOATE  (defaultCompartment)

688. IMPCYCLOHYDROLASE-RXN (reac_361)
   PHOSPHORIBOSYL-FORMAMIDO-CARBOXAMIDE -> IMP + H2O  (defaultCompartment)

689. 1.2.1.65-RXN (reac_7)
   Salicylaldehyde + H2O + NAD -> CPD-110 + 2 H+ + NADH  (defaultCompartment)

690. 1.5.1.19-RXN (reac_11)
   NADP + CPD-308 + H2O -> NADPH + L-Arginine + H+ + 2-KETOGLUTARATE  (defaultCompartment)

691. 1PFRUCTPHOSN-RXN (reac_15)
   ATP + D-fructose-1-phosphate -> FRUCTOSE-16-DIPHOSPHATE + H+ + ADP  (defaultCompartment)

692. 2-OXOPENT-4-ENOATE-HYDRATASE-RXN (reac_24)
   2-keto-4-pentenoate + H2O -> 4-HYDROXY-2-KETOVALERATE  (defaultCompartment)

693. RXN-13460 (reac_651)
   4-HYDROXY-2-KETOVALERATE <-> CPD-14442  (defaultCompartment)

694. 2.7.7.13-RXN (reac_35)
   H+ + MANNOSE-1P + GTP -> GDP-MANNOSE + PPi  (defaultCompartment)

695. 3.1.1.64-RXN (reac_56)
   H2O + Retinol palmitate -> Palmitate + CPD-13524 + H+  (defaultCompartment)

696. 3.1.4.2-RXN (reac_57)
   H2O + L-1-GLYCERO-PHOSPHORYLCHOLINE -> GLYCEROL-3P + H+ + Choline  (defaultCompartment)

697. 3.5.1.80-RXN (reac_59)
   H2O + N-ACETYL-D-GALACTOSAMINE-6-PHOSPHATE -> D-GALACTOSAMINE-6-PHOSPHATE + Acetate  (defaultCompartment)

698. 325-BISPHOSPHATE-NUCLEOTIDASE-RXN (reac_60)
   H2O + 3-5-ADP -> AMP + Phosphate  (defaultCompartment)

699. 4.1.1.74-RXN (reac_63)
   H+ + Indolepyruvate -> CARBON-DIOXIDE + Indoleacetaldehyde  (defaultCompartment)

700. RXN-10715 (reac_551)
   H2O + Indoleacetaldehyde + NAD -> 2 H+ + Indoleacetate + NADH  (defaultCompartment)

701. 5-FORMYL-THF-CYCLO-LIGASE-RXN (reac_70)
   5-FORMYL-THF + ATP -> 5-10-METHENYL-THF + Phosphate + ADP  (defaultCompartment)

702. ADDALT-RXN (reac_102)
   H2O + H+ + Deoxyadenosine <-> Deoxyinosine + NH3  (defaultCompartment)

703. ADENOSINETRIPHOSPHATASE-RXN (reac_105)
   ATP + H2O -> H+ + Phosphate + ADP  (defaultCompartment)

704. ADENYL-KIN-RXN (reac_109)
   ATP + AMP -> 2 ADP  (defaultCompartment)

705. ALDOSE1EPIM-RXN (reac_123)
   beta D-Galactose <-> ALPHA-D-GALACTOSE  (defaultCompartment)

706. AMP-DEPHOSPHORYLATION-RXN (reac_127)
   H2O + AMP -> Adenosine + Phosphate  (defaultCompartment)

707. ADENOSINE-NUCLEOSIDASE-RXN (reac_104)
   H2O + Adenosine -> (2R,3R,4R)-2,3,4,5-tetrahydroxypentanal + Adenine  (defaultCompartment)

708. ARABISOM-RXN (reac_131)
   ALPHA-L-ARABINOSE <-> L-RIBULOSE  (defaultCompartment)

709. RXN0-5116 (reac_850)
   ATP + L-RIBULOSE <-> H+ + L-RIBULOSE-5-P + ADP  (defaultCompartment)

710. ARG_AA_mm_tx
   ATP + H2O -> L-Arginine + H+ + Phosphate + ADP  (defaultCompartment)

711. ATPASE-RXN (reac_146)
   ATP + H2O -> H+ + Phosphate + ADP  (defaultCompartment)

712. ATPSYN-RXN (reac_148)
   Phosphate + ADP <-> ATP + H2O + 3 H+  (defaultCompartment)

713. AZOBENZENE-REDUCTASE-RXN (reac_150)
   CPD0-1148 + 2 NADP + Aniline -> 2 NADPH + 4-DIMETHYLAMINOPHENYLAZOBENZENE + 2 H+  (defaultCompartment)

714. CYS_AA_mm_tx
   ATP + H2O -> L-Cysteine + H+ + Phosphate + ADP  (defaultCompartment)

715. CYTIDEAM-RXN (reac_185)
   H2O + Deoxycytidine + H+ <-> Deoxyuridine + NH3  (defaultCompartment)

716. D-RIBULOKIN-RXN (reac_194)
   ATP + D-RIBULOSE -> H+ + ADP + RIBULOSE-5P  (defaultCompartment)

717. DEOXYADENOSINE-KINASE-RXN (reac_205)
   ATP + Deoxyadenosine <-> dAMP + H+ + ADP  (defaultCompartment)

718. RXN-14099 (reac_665)
   UTP + Deoxyadenosine <-> dAMP + UDP + H+  (defaultCompartment)

719. DEOXYGUANOSINE-KINASE-RXN (reac_208)
   ATP + Deoxyguanosine <-> dGMP + H+ + ADP  (defaultCompartment)

720. RXN-14098 (reac_664)
   UTP + Deoxyguanosine <-> dGMP + UDP + H+  (defaultCompartment)

721. ENZRXN-201-RXN (reac_242)
   NADPH + H+ + Butanal -> NADP + n-Butanol  (defaultCompartment)

722. FORMYLMETHIONINE-DEFORMYLASE-RXN (reac_253)
   H2O + N-FORMYLMETHIONINE -> L-Methionine + Formate  (defaultCompartment)

723. FUMARYLACETOACETASE-RXN (reac_257)
   H2O + 4-FUMARYL-ACETOACETATE -> 3-KETOBUTYRATE + Fumarate + H+  (defaultCompartment)

724. GDPKIN-RXN (reac_264)
   ATP + GDP -> ADP + GTP  (defaultCompartment)

725. GDPPYPHOSKIN-RXN (reac_265)
   ATP + GDP <-> AMP + GUANOSINE-5DP-3DP  (defaultCompartment)

726. PPGPPSYN-RXN (reac_479)
   H2O + GUANOSINE-5DP-3DP -> GDP + H+ + PPi  (defaultCompartment)

727. GLT_AA_mm_tx
   ATP + H2O -> H+ + L-Glutamate + Phosphate + ADP  (defaultCompartment)

728. GLT_NA_AA_mm_tx
   -> NA+ + L-Glutamate  (defaultCompartment)

729. GLYOXIII-RXN (reac_311)
   H2O + METHYL-GLYOXAL -> D-LACTATE + H+  (defaultCompartment)

730. D-LACTATE bp tx (reac_192)
   D-LACTATE + H+ ->  (defaultCompartment)

731. LACTATE-RACEMASE-RXN (reac_379)
   L-LACTATE <-> D-LACTATE  (defaultCompartment)

732. RXN0-4641 (reac_848)
   H2O + CPD0-881 <-> D-LACTATE + N-ACETYL-D-GLUCOSAMINE-6-P  (defaultCompartment)

733. GSAAMINOTRANS-RXN (reac_320)
   GLUTAMATE-1-SEMIALDEHYDE <-> 5-AMINO-LEVULINATE  (defaultCompartment)

734. PORPHOBILSYNTH-RXN (reac_477)
   2 5-AMINO-LEVULINATE <-> Porphobilinogen + 2 H2O + H+  (defaultCompartment)

735. OHMETHYLBILANESYN-RXN (reac_435)
   4 Porphobilinogen + H2O <-> Hydroxymethylbilane + 4 NH3  (defaultCompartment)

736. RXN-14396 (reac_697)
   Hydroxymethylbilane <-> H2O + CPD-11444  (defaultCompartment)

737. RXN-10642 (reac_546)
   CPD-11444 + 4 H+ -> 4 CARBON-DIOXIDE + CoproporphyrinogenI  (defaultCompartment)

738. UROGENIIISYN-RXN (reac_973)
   Hydroxymethylbilane <-> UROPORPHYRINOGEN-III + H2O  (defaultCompartment)

739. UROGENDECARBOX-RXN (reac_972)
   UROPORPHYRINOGEN-III + 4 H+ -> 4 CARBON-DIOXIDE + CoproporphyrinogenIII  (defaultCompartment)

740. GTPPYPHOSKIN-RXN (reac_323)
   ATP + GTP <-> GDP-TP + AMP  (defaultCompartment)

741. PPPGPPHYDRO-RXN (reac_480)
   GDP-TP + H2O -> GUANOSINE-5DP-3DP + H+ + Phosphate  (defaultCompartment)

742. RXN0-6427 (reac_866)
   GDP-TP + H2O -> H+ + PPi + GTP  (defaultCompartment)

743. HADTHAUERA-RXN (reac_332)
   NAD + 6-HYDROXYCYCLOHEX-1-ENE-1-CARBONYL-COA <-> H+ + 6-OXOCYCLOHEX-1-ENE-1-CARBONYL-COA + NADH  (defaultCompartment)

744. OAHTHAUERA-RXN (reac_434)
   2 H2O + 6-OXOCYCLOHEX-1-ENE-1-CARBONYL-COA <-> 3-HYDROXYPIMELYL-COA + H+  (defaultCompartment)

745. 1.1.1.259-RXN (reac_1)
   3-HYDROXYPIMELYL-COA + NAD <-> H+ + NADH + 3-OXOPIMELOYL-COA  (defaultCompartment)

746. RXN-15012 (reac_716)
   H2O + 6-OXOCYCLOHEX-1-ENE-1-CARBONYL-COA -> CPD-15900  (defaultCompartment)

747. RXN-15013 (reac_717)
   H2O + CPD-15900 -> 3-HYDROXYPIMELYL-COA + H+  (defaultCompartment)

748. HOMOSERDEHYDROG-RXN-(NAD) (reac_345)
   NAD + HOMO-SER <-> L-ASPARTATE-SEMIALDEHYDE + H+ + NADH  (defaultCompartment)

749. HOMOSERDEHYDROG-RXN-(NADP) (reac_346)
   NADP + HOMO-SER <-> NADPH + L-ASPARTATE-SEMIALDEHYDE + H+  (defaultCompartment)

750. HOMOSERKIN-RXN (reac_348)
   ATP + HOMO-SER -> O-PHOSPHO-L-HOMOSERINE + H+ + ADP  (defaultCompartment)

751. THRESYN-RXN (reac_937)
   H2O + O-PHOSPHO-L-HOMOSERINE -> Phosphate + L-Threonine  (defaultCompartment)

752. RXN-15122 (reac_725)
   L-Threonine -> CPD-15056 + H2O + H+  (defaultCompartment)

753. THREDEHYD-RXN (reac_935)
   L-Threonine -> 2-OXOBUTANOATE + NH3  (defaultCompartment)

754. INORGPYROPHOSPHAT-RXN (reac_363)
   H2O + PPi -> H+ + 2 Phosphate  (defaultCompartment)

755. L-ALPHA-ALANINE NA AA mm tx (reac_370)
   -> NA+ + L-ALPHA-ALANINE  (defaultCompartment)

756. L-IDITOL-2-DEHYDROGENASE-RXN (reac_375)
   CPD-369 + NAD -> CPD-15616 + H+ + NADH  (defaultCompartment)

757. L-LACTATE bp tx (reac_377)
   L-LACTATE + H+ ->  (defaultCompartment)

758. LACTOSE6P-HYDROXY-RXN (reac_381)
   H2O + LACTOSE-6P -> CPD-1241 + beta-D-Glucose  (defaultCompartment)

759. LACTOSE-6-PHOSPHATE-ISOMERASE-RXN (reac_380)
   CPD-1241 <-> TAGATOSE-6-PHOSPHATE  (defaultCompartment)

760. TAGAKIN-RXN (reac_926)
   ATP + TAGATOSE-6-PHOSPHATE <-> H+ + ADP + TAGATOSE-1-6-DIPHOSPHATE  (defaultCompartment)

761. RXN-14816 (reac_708)
   CPD-1241 <-> CPD-15712  (defaultCompartment)

762. LYS_AA_mm_tx
   -> L-Lysine + H+  (defaultCompartment)

763. MALIC-NADP-RXN (reac_391)
   NADP + L-Malate -> CARBON-DIOXIDE + Pyruvate + NADPH  (defaultCompartment)

764. METHYLTHIOADENOSINE-NUCLEOSIDASE-RXN (reac_399)
   H2O + 5-METHYLTHIOADENOSINE -> Adenine + CPD-560  (defaultCompartment)

765. MET_AA_mm_tx
   ATP + H2O -> L-Methionine + H+ + Phosphate + ADP  (defaultCompartment)

766. MEVALONATE-KINASE-RXN (reac_402)
   ATP + Mevalonic acid <-> H+ + CPD-499 + ADP  (defaultCompartment)

767. PHOSPHOMEVALONATE-KINASE-RXN (reac_470)
   ATP + CPD-499 <-> CPD-641 + ADP  (defaultCompartment)

768. DIPHOSPHOMEVALONTE-DECARBOXYLASE-RXN (reac_231)
   ATP + CPD-641 -> CARBON-DIOXIDE + DELTA3-ISOPENTENYL-PP + Phosphate + ADP  (defaultCompartment)

769. FPPSYN-RXN (reac_255)
   DELTA3-ISOPENTENYL-PP + GERANYL-PP <-> FARNESYL-PP + PPi  (defaultCompartment)

770. RXN-8992 (reac_821)
   FARNESYL-PP + 5 DELTA3-ISOPENTENYL-PP <-> 5 PPi + OCTAPRENYL-DIPHOSPHATE  (defaultCompartment)

771. RXN-8999 (reac_822)
   FARNESYL-PP + 8 DELTA3-ISOPENTENYL-PP -> UNDECAPRENYL-DIPHOSPHATE + 8 PPi  (defaultCompartment)

772. GPPSYN-RXN (reac_319)
   CPD-4211 + DELTA3-ISOPENTENYL-PP <-> GERANYL-PP + PPi  (defaultCompartment)

773. 4.2.3.25-RXN (reac_66)
   H2O + GERANYL-PP <-> PPi + CPD-8997  (defaultCompartment)

774. 4.2.3.26-RXN (reac_67)
   H2O + GERANYL-PP <-> CPD-8996 + PPi  (defaultCompartment)

775. IPPISOM-RXN (reac_364)
   DELTA3-ISOPENTENYL-PP <-> CPD-4211  (defaultCompartment)

776. NA+ H+ tx (reac_409)
   H+ <-> NA+  (defaultCompartment)

777. NAD-KIN-RXN (reac_411)
   ATP + NAD -> NADP + H+ + ADP  (defaultCompartment)

778. NADPYROPHOSPHAT-RXN (reac_418)
   H2O + NAD -> Nicotinamide ribonucleotide + AMP + 2 H+  (defaultCompartment)

779. NMNAMIDOHYDRO-RXN (reac_430)
   Nicotinamide ribonucleotide + H2O -> Nicotinate ribonucleotide + NH3  (defaultCompartment)

780. RXN-5841 (reac_766)
   Nicotinamide ribonucleotide + H2O -> N-Ribosylnicotinamide + Phosphate  (defaultCompartment)

781. NICOTINAMID-RXN (reac_426)
   Nicotinamide + H2O -> Niacin + NH3  (defaultCompartment)

782. ORNMUTST-RXN (reac_440)
   CPD-217 <-> 24DINH2-PENTANOATE  (defaultCompartment)

783. 24-DIAMINOPENTANOATE-DEHYDROGENASE-RXN-(NAD) (reac_42)
   24DINH2-PENTANOATE + H2O + NAD -> CPD-299 + H+ + NADH + NH3  (defaultCompartment)

784. PHOSMANMUT-RXN (reac_466)
   MANNOSE-1P <-> MANNOSE-6P  (defaultCompartment)

785. RXN-14815 (reac_707)
   MANNOSE-6P <-> CPD-15711  (defaultCompartment)

786. PRAISOM-RXN (reac_481)
   N-5-PHOSPHORIBOSYL-ANTHRANILATE <-> CARBOXYPHENYLAMINO-DEOXYRIBULOSE-P  (defaultCompartment)

787. IGPSYN-RXN (reac_355)
   H+ + CARBOXYPHENYLAMINO-DEOXYRIBULOSE-P -> CARBON-DIOXIDE + H2O + INDOLE-3-GLYCEROL-P  (defaultCompartment)

788. TRYPSYN-RXN (reac_949)
   L-Serine + INDOLE-3-GLYCEROL-P -> Glyceraldehyde3-phosphate + H2O + L-Tryptophan  (defaultCompartment)

789. PRO_AA_mm_tx
   -> NA+ + L-Proline  (defaultCompartment)

790. PSEUDOURIDINE-KINASE-RXN (reac_498)
   CPD-497 + ATP <-> H+ + PSEUDOURIDINE-5-P + ADP  (defaultCompartment)

791. RXN0-5398 (reac_858)
   H2O + PSEUDOURIDINE-5-P -> RIBOSE-5P + Uracil  (defaultCompartment)

792. Pi_mm_tx
   ATP + H2O -> H+ + 2 Phosphate + ADP  (defaultCompartment)

793. R222-RXN (reac_517)
   CPD-371 + H2O + NAD -> CPD-195 + 2 H+ + NADH  (defaultCompartment)

794. RXN-10055 (reac_542)
   3 H2O + GTP -> 2 H+ + CPD-10808 + 2 Phosphate  (defaultCompartment)

795. RXN-10063 (reac_543)
   H2O + GTP -> Formate + H+ + PPi + CPD-10812  (defaultCompartment)

796. RXN-10089 (reac_544)
   H2O + Imidazole acetaldehyde + NAD -> 4-IMIDAZOLEACETATE + 2 H+ + NADH  (defaultCompartment)

797. RXN-10698 (reac_547)
   CPD-11519 + NAD -> H+ + CPD-11520 + NADH  (defaultCompartment)

798. RXN-10702 (reac_548)
   NAD + CPD-11523 -> CPD-11524 + H+ + NADH  (defaultCompartment)

799. RXN-10703 (reac_549)
   CPD-11527 + NAD -> CPD-11528 + H+ + NADH  (defaultCompartment)

800. RXN-10711 (reac_550)
   H2O + CPD-10546 -> Methanol + H+ + Indoleacetate  (defaultCompartment)

801. RXN-10781 (reac_554)
   CPD-11671 + NAD -> H+ + NADH + 5-HYDROXYINDOLE_ACETALDEHYDE  (defaultCompartment)

802. RXN-10780 (reac_553)
   H2O + NAD + 5-HYDROXYINDOLE_ACETALDEHYDE -> 2 H+ + 5-HYDROXYINDOLE_ACETATE + NADH  (defaultCompartment)

803. RXN-10857 (reac_557)
   CPD-11770 -> Glycolaldehyde + AMINO-OH-HYDROXYMETHYL-DIHYDROPTERIDINE  (defaultCompartment)

804. RXN-10911 (reac_558)
   CPD-11878 + NAD -> 3,4-Dihydroxymandelaldehyde + H+ + NADH  (defaultCompartment)

805. RXN-10912 (reac_559)
   3,4-Dihydroxymandelaldehyde + H2O + NAD -> 2 H+ + CPD-11879 + NADH  (defaultCompartment)

806. RXN-10915 (reac_560)
   CPD-11497 + NAD <-> H+ + CPD-11876 + NADH  (defaultCompartment)

807. RXN-10917 (reac_561)
   H2O + CPD-11876 + NAD -> 2 H+ + NADH + Vanillylmandelic acid  (defaultCompartment)

808. RXN-11245 (reac_569)
   NAD + CPD-12199 -> H+ + NADH + CPD-10600  (defaultCompartment)

809. RXN-11351 (reac_585)
   3 H2O + 2 CPD-12310 -> 4 D-ALANINE + UNDECAPRENYL-DIPHOSPHATE + H+ + CPD-12311  (defaultCompartment)

810. RXN-11619 (reac_588)
   2-TRANS6-TRANS-FARNESAL + H2O + NAD -> CPD-12585 + 2 H+ + NADH  (defaultCompartment)

811. RXN-11715 (reac_591)
   Phosphate + CPD-12676 -> CPD-12677 + Adenine  (defaultCompartment)

812. RXN-11743 (reac_592)
   CPD-5923 + Phosphate -> CPD-12706 + Adenine  (defaultCompartment)

813. RXN-11746 (reac_593)
   H2O + CPD-12708 + NAD -> CPD-12709 + 2 H+ + NADH  (defaultCompartment)

814. RXN-11811 (reac_595)
   NH3 + H+ <-> NH3  (defaultCompartment)

815. RXN-12000 (reac_597)
   NADP + H2O + CPD-12936 -> NADPH + CPD-12937 + 2 H+  (defaultCompartment)

816. RXN-12086 (reac_599)
   H2O + CPD-13014 -> Butyrate + H+ + CPD-13040  (defaultCompartment)

817. RXN-12197 (reac_602)
   H2O + UDP -> UMP + H+ + Phosphate  (defaultCompartment)

818. RXN-12252 (reac_604)
   CPD-13174 + H2O -> H+ + CPD-13172 + CPD-173  (defaultCompartment)

819. RXN-12490 (reac_607)
   CPD0-2244 + NAD -> CPD0-2123 + H+ + NADH  (defaultCompartment)

820. RXN-12570 (reac_611)
   OH-HEXANOYL-COA + NAD -> K-HEXANOYL-COA + H+ + NADH  (defaultCompartment)

821. RXN-12609 (reac_614)
   CPD-13575 <-> CPD-13576  (defaultCompartment)

822. RXN-12705 (reac_618)
   CPD-13694 + NAD -> H+ + CPD-13695 + NADH  (defaultCompartment)

823. RXN-12720 (reac_622)
   ATP + 2 H+ + Selenate <-> PPi + CPD-13713  (defaultCompartment)

824. RXN-12730 (reac_625)
   CPD-1302 + Selenohomocysteine -> Selenomethionine + CPD-1301  (defaultCompartment)

825. RXN-12749 (reac_631)
   CPD-13756 + H2O -> CPD-13757  (defaultCompartment)

826. RXN-12750 (reac_632)
   NAD + CPD-13757 <-> CPD-13758 + H+ + NADH  (defaultCompartment)

827. RXN-12751 (reac_633)
   H2O + CPD-13758 -> ACETYL-COA + H+ + CPD-13759  (defaultCompartment)

828. RXN-12753 (reac_634)
   H2O + NADH <-> CPD-653  (defaultCompartment)

829. RXN-12754 (reac_635)
   H2O + NADH <-> CPD0-2472  (defaultCompartment)

830. RXN-13198 (reac_643)
   Optal + NAD -> CPD-665 + H+ + NADH  (defaultCompartment)

831. RXN-13443-(NAD) (reac_647)
   CPD-14423 + H+ + NADH <-> CPD-14424 + NAD  (defaultCompartment)

832. RXN-13443-(NADP) (reac_648)
   NADPH + CPD-14423 + H+ <-> NADP + CPD-14424  (defaultCompartment)

833. RXN-14026 (reac_658)
   H2O + CMP -> Phosphate + Cytidine  (defaultCompartment)

834. CYTIDINEKIN-RXN (reac_187)
   Cytidine + GTP -> GDP + H+ + CMP  (defaultCompartment)

835. CYTIKIN-RXN (reac_188)
   ATP + Cytidine -> H+ + ADP + CMP  (defaultCompartment)

836. RXN-14073 (reac_661)
   H2O + Glycerophosphoglycerol -> GLYCEROL-3P + Glycerol + H+  (defaultCompartment)

837. RXN-14074 (reac_662)
   GDP + ADP -> AMP + GTP  (defaultCompartment)

838. RXN-14093 (reac_663)
   ATP + Deoxycytidine -> dCMP + H+ + ADP  (defaultCompartment)

839. RXN-14120 (reac_670)
   ATP + IDP -> ITP + ADP  (defaultCompartment)

840. RXN-14136 (reac_671)
   H2O + CPD0-2030 -> GLYCEROL-3P + H+ + L-Serine  (defaultCompartment)

841. 4.3.1.17-RXN (reac_68)
   L-Serine -> Pyruvate + NH3  (defaultCompartment)

842. RXN-15125 (reac_728)
   L-Serine -> H2O + H+ + 2-AMINOACRYLATE  (defaultCompartment)

843. RXN-14223 (reac_678)
   ATP + 2-DEOXYRIBOSE -> DEOXY-RIBOSE-5P + H+ + ADP  (defaultCompartment)

844. RXN-14224 (reac_679)
   CPD-15163 + H2O + NAD -> CPD-661 + 2 H+ + NADH  (defaultCompartment)

845. RXN-14225 (reac_680)
   D-GLUCURONOLACTONE + 2 H2O + NAD -> D-GLUCARATE + 3 H+ + NADH  (defaultCompartment)

846. RXN-14228 (reac_682)
   CPD0-2231 + ATP -> ADP + dITP  (defaultCompartment)

847. RXN-14267 (reac_686)
   H2O + CPD-15184 -> N-Acetylmuramate + L-ALPHA-ALANINE  (defaultCompartment)

848. RXN-14271 (reac_688)
   CPD0-2232 + NAD -> 3-OXOPALMITOYL-COA + H+ + NADH  (defaultCompartment)

849. RXN-14275 (reac_689)
   NAD + CPD0-2224 -> H+ + NADH + CPD0-2106  (defaultCompartment)

850. RXN-14283 (reac_692)
   H2O + CPD0-1133 -> Maltohexaose + beta-D-Glucose  (defaultCompartment)

851. RXN-14282 (reac_691)
   Maltohexaose + H2O -> beta-D-Glucose + Maltopentaose  (defaultCompartment)

852. RXN-14281 (reac_690)
   H2O + Maltopentaose -> Maltotetraose + beta-D-Glucose  (defaultCompartment)

853. RXN-14393 (reac_696)
   CPD0-1163 + NAD -> CPD-15244 + H+ + NADH  (defaultCompartment)

854. RXN-14773 (reac_702)
   NAD + CPD-15653 -> CPD-15667 + H+ + NADH  (defaultCompartment)

855. RXN-14787 (reac_703)
   CPD-15652 + NAD -> H+ + NADH + CPD-15676  (defaultCompartment)

856. RXN-14792 (reac_704)
   NAD + CPD-15662 -> CPD-15678 + H+ + NADH  (defaultCompartment)

857. RXN-14798 (reac_705)
   CPD-15686 + NAD -> H+ + NADH + CPD-15687  (defaultCompartment)

858. RXN-14802 (reac_706)
   NAD + CPD-15690 -> H+ + CPD-15691 + NADH  (defaultCompartment)

859. RXN-14986 (reac_712)
   CPD-1130 + NAD -> CARBON-DIOXIDE + NADH + CPD-3618  (defaultCompartment)

860. RXN-15010 (reac_715)
   H2O + CPD-577 -> CO-A + H+ + CPD-575  (defaultCompartment)

861. RXN-15035 (reac_718)
   H2O + CPD-8355 -> L-1-GLYCEROPHOSPHORYLETHANOL-AMINE + H+ + OLEATE-CPD  (defaultCompartment)

862. RXN-14160 (reac_672)
   L-1-GLYCEROPHOSPHORYLETHANOL-AMINE + H2O -> GLYCEROL-3P + H+ + ETHANOL-AMINE  (defaultCompartment)

863. RXN-161 (reac_737)
   H+ + Butanal + NADH -> n-Butanol + NAD  (defaultCompartment)

864. RXN-37 (reac_760)
   H2O + NAD + CPD-30 -> 2 H+ + CPD-35 + NADH  (defaultCompartment)

865. RXN-5424 (reac_763)
   INDOLE-3-GLYCOL + NAD -> 3-INDOLYLGLYCOLALDEHYDE + H+ + NADH  (defaultCompartment)

866. RXN-5822 (reac_765)
   NADP + H2O -> NAD + Phosphate  (defaultCompartment)

867. RXN-7002 (reac_771)
   CPD-296 + RIBOSE-1-ARSENATE + H+ -> LIPOIC-ACID + (2R,3R,4R)-2,3,4,5-tetrahydroxypentanal + CPD-763  (defaultCompartment)

868. RXN-8654 (reac_801)
   ATP + LIPOIC-ACID + H+ <-> PPi + LIPOYL-AMP  (defaultCompartment)

869. RXN-7644 (reac_779)
   NAD + Sorbitol <-> CPD-15382 + H+ + NADH  (defaultCompartment)

870. RXN-7693 (reac_781)
   CPD-7032 + NAD <-> CPD-7031 + H+ + NADH  (defaultCompartment)

871. RXN-7694 (reac_782)
   CPD-7033 + NAD -> H+ + METHYLBUT-CPD + NADH  (defaultCompartment)

872. RXN-7700 (reac_783)
   CPD-7035 + NAD -> alpha-Tolualdehyde + H+ + NADH  (defaultCompartment)

873. RXN-7706 (reac_784)
   NAD + CPD-7037 -> CPD-7036 + H+ + NADH  (defaultCompartment)

874. RXN-7933 (reac_788)
   H2O + CPD-7224 -> L-CITRULLINE + Acetate  (defaultCompartment)

875. RXN-8315 (reac_793)
   H+ + Sulfite <-> Sulfite  (defaultCompartment)

876. RXN-8340 (reac_794)
   GTP <-> PRECURSOR-Z + PPi  (defaultCompartment)

877. RXN-8344 (reac_795)
   ATP + H+ + CPD-4 <-> PPi + CPD-8122  (defaultCompartment)

878. RXN-8348 (reac_796)
   H+ + CPD-8122 + CPD-3 <-> H2O + AMP + CPD-8123  (defaultCompartment)

879. RXN0-262 (reac_842)
   H+ + CPD-8123 + GTP <-> CPD-582 + PPi  (defaultCompartment)

880. RXN-8529 (reac_797)
   CPD-13339 <-> CPD-8742  (defaultCompartment)

881. RXN-8631 (reac_798)
   D-fructose-1-phosphate -> DIHYDROXY-ACETONE-PHOSPHATE + D-Glyceraldehyde  (defaultCompartment)

882. RXN-8748 (reac_806)
   H2O + CPD-8978 -> Phosphate + Ethanol  (defaultCompartment)

883. RXN-9758 (reac_832)
   CPD-10472 + H2O + NAD -> 2 H+ + SS-DIMETHYL-BETA-PROPIOTHETIN + NADH  (defaultCompartment)

884. RXN0-2044 (reac_838)
   3-HYDROXYADIPYL-COA + NAD -> 3-KETO-ADIPYL-COA + H+ + NADH  (defaultCompartment)

885. RXN0-4022 (reac_846)
   7-CYANO-7-DEAZAGUANINE + 2 NADPH + 3 H+ -> 2 NADP + 7-AMINOMETHYL-7-DEAZAGUANINE  (defaultCompartment)

886. RXN0-5114 (reac_849)
   3-P-SERINE + H2O -> L-Serine + Phosphate  (defaultCompartment)

887. RXN0-5225 (reac_854)
   H2O + CPD0-1080 <-> CPD0-1082 + CPD0-1081  (defaultCompartment)

888. RXN0-5226 (reac_855)
   H2O + CPD0-1081 -> CPD0-882 + N-ACETYL-D-GLUCOSAMINE  (defaultCompartment)

889. RXN0-4621 (reac_847)
   ATP + CPD0-882 + H2O <-> CPD0-881 + H+ + ADP  (defaultCompartment)

890. RXN0-5227 (reac_856)
   H2O + CPD0-1082 -> D-ALANINE + L-ALA-GAMMA-D-GLU-DAP  (defaultCompartment)

891. RXN0-5408 (reac_860)
   H2O + D-MYO-INOSITOL-1-MONOPHOSPHATE -> MYO-INOSITOL + Phosphate  (defaultCompartment)

892. RXN0-5462 (reac_861)
   H2O + GTP -> GDP + H+ + Phosphate  (defaultCompartment)

893. RXN0-722 (reac_872)
   Reduced-NrdH-Proteins + UDP -> dUDP + H2O + Oxidized-NrdH-Proteins  (defaultCompartment)

894. RXN0-745 (reac_878)
   ATP + Reduced-flavodoxins -> H2O + Oxidized-flavodoxins + dATP  (defaultCompartment)

895. RXN0-746 (reac_879)
   Reduced-flavodoxins + GTP -> H2O + dGTP + Oxidized-flavodoxins  (defaultCompartment)

896. RXN0-747 (reac_880)
   Reduced-NrdH-Proteins + ADP -> H2O + Oxidized-NrdH-Proteins + dADP  (defaultCompartment)

897. RXN0-748 (reac_881)
   Reduced-NrdH-Proteins + GDP -> H2O + Oxidized-NrdH-Proteins + dGDP  (defaultCompartment)

898. RXN3O-4113 (reac_883)
   CPD3O-4151 + NAD -> H+ + NADH + HYDRPHENYLAC-CPD  (defaultCompartment)

899. RXN66-478 (reac_887)
   NAD + Phytol -> CPD-14926 + H+ + NADH  (defaultCompartment)

900. RXN66-479 (reac_888)
   H2O + CPD-14926 + NAD -> CPD-14927 + 2 H+ + NADH  (defaultCompartment)

901. RXN6666-5 (reac_894)
   H2O + NAD + 34-DIHYDROXYPHENYLACETALDEHYDE -> 2 H+ + NADH + CPD-782  (defaultCompartment)

902. RXNQT-4366 (reac_897)
   H2O + CPD-6442 -> Methanol + CPD-110 + H+  (defaultCompartment)

903. STREPTOMYCIN-3-ADENYLYLTRANSFERASE-RXN (reac_909)
   ATP + Streptomycin -> PPi + CPD-484  (defaultCompartment)

904. SUCCGLUALDDEHYD-RXN (reac_912)
   H2O + NAD + CPD-822 -> 2 H+ + N2-SUCCINYLGLUTAMATE + NADH  (defaultCompartment)

905. SULFATE_mm_tx
   -> H+ + Sulfate  (defaultCompartment)

906. SULFATE-ADENYLYLTRANS-RXN (reac_920)
   ATP + H+ + Sulfate <-> APS + PPi  (defaultCompartment)

907. SULFITE-REDUCT-RXN (reac_922)
   3 NADPH + 5 H+ + Sulfite -> 3 NADP + 3 H2O + H2S  (defaultCompartment)

908. THIAMINASE-RXN (reac_932)
   Thiamin + H2O <-> 4-Methyl-5--2-hydroxyethyl-thiazole + Toxopyrimidine + H+  (defaultCompartment)

909. THIAZOLSYN3-RXN (reac_933)
   4-Methyl-5--2-hydroxyethyl-thiazole + ATP -> THZ-P + H+ + ADP  (defaultCompartment)

910. UDPKIN-RXN (reac_959)
   ATP + UDP <-> UTP + ADP  (defaultCompartment)

911. RXN-12196 (reac_601)
   UTP + H2O -> UDP + H+ + Phosphate  (defaultCompartment)

912. RXN-14325 (reac_695)
   ATP + UTP + NH3 -> CTP + 2 H+ + Phosphate + ADP  (defaultCompartment)

913. RXN0-724 (reac_875)
   UTP + Reduced-flavodoxins -> dUTP + H2O + Oxidized-flavodoxins  (defaultCompartment)

914. UREASE-RXN (reac_968)
   Urea + H2O + 2 H+ -> CARBON-DIOXIDE + 2 NH3  (defaultCompartment)

915. XYLISOM-RXN (reac_985)
   alpha-D-Xylose <-> D-XYLULOSE  (defaultCompartment)